One subsystem of SRR9222076.asm1 (Gibbons-Lab/2021_microbiome_course_data), a genome-scale metabolic model of an organism or community that the file does not name: 13 reactions and 15 genes.
The model file names no subsystems; reactions are grouped by the subsystem or pathway that their identifiers have in BiGG, VMH, KEGG or MetaCyc, so a group may be only a fragment of its pathway.

- L-Arginine [extracellular space] + ATP [cytosol] + H2O [cytosol] => ADP [cytosol] + L-Arginine [cytosol] + H+ [cytosol] + Phosphate [cytosol]. L-arginine transport via ABC system (EC 3.6.3.21), encoded by k141_128_32 or k141_153_12 or k141_153_13 or k141_81_108 or k141_81_109 or (k141_128_34 and k141_81_108 and k141_81_109). Rhea 29879, 29880; MetaNetX MNXR95952.
- L-Asparagine [extracellular space] + ATP [cytosol] + H2O [cytosol] => ADP [cytosol] + L-Asparagine [cytosol] + H+ [cytosol] + Phosphate [cytosol]. L-asparagine transport via ABC system, encoded by k141_128_32 or k141_153_12 or k141_153_13 or k141_81_108 or k141_81_109. MetaNetX MNXR96065.
- ATP [cytosol] + Glycine [extracellular space] + H2O [cytosol] => ADP [cytosol] + Glycine [cytosol] + H+ [cytosol] + Phosphate [cytosol]. Glycine transport via ABC system, encoded by k141_128_32 or k141_153_12 or k141_153_13 or k141_81_108 or k141_81_109. MetaNetX MNXR100367.
- ATP [cytosol] + H2O [cytosol] + L-Lysine [extracellular space] => ADP [cytosol] + H+ [cytosol] + L-Lysine [cytosol] + Phosphate [cytosol]. L-lysine transport via ABC system (EC 3.6.3.21), encoded by k141_128_32 or k141_153_12 or k141_153_13 or k141_81_108 or k141_81_109. Rhea 29887, 29888; MetaNetX MNXR101265.
- ATP [cytosol] + H2O [cytosol] + Sodium [extracellular space] => ADP [cytosol] + H+ [cytosol] + Sodium [cytosol] + Phosphate [cytosol]. NAabc, encoded by k141_119_21.
- ATP [cytosol] + H2O [cytosol] + Nitrate [extracellular space] => ADP [cytosol] + H+ [cytosol] + Nitrate [cytosol] + Phosphate [cytosol]. NO3abc, encoded by k141_154_74.
- ATP [cytosol] + H2O [cytosol] + L-Phenylalanine [extracellular space] => ADP [cytosol] + H+ [cytosol] + L-Phenylalanine [cytosol] + Phosphate [cytosol]. PHEabc, encoded by k141_128_32 or k141_153_12 or k141_153_13 or k141_81_108 or k141_81_109.
- ATP [cytosol] + H2O [cytosol] + Phosphonate [extracellular space] => ADP [cytosol] + H+ [cytosol] + Phosphate [cytosol] + Phosphonate [cytosol]. PPATabc, encoded by k141_103_142 or k141_103_144.
- ATP [cytosol] + H2O [cytosol] + Raffinose [extracellular space] => ADP [cytosol] + H+ [cytosol] + Phosphate [cytosol] + Raffinose [cytosol]. Raffinose transport via ABC system (import), encoded by k141_183_35. MetaNetX MNXR103417.
- ATP [cytosol] + H2O [cytosol] + L-Serine [extracellular space] => ADP [cytosol] + H+ [cytosol] + Phosphate [cytosol] + L-Serine [cytosol]. L-serine transport via ABC system, encoded by k141_128_32 or k141_153_12 or k141_153_13 or k141_81_108 or k141_81_109. MetaNetX MNXR104351.
- ATP [cytosol] + H2O [cytosol] + L-Threonine [extracellular space] => ADP [cytosol] + H+ [cytosol] + Phosphate [cytosol] + L-Threonine [cytosol]. L-threonine transport via ABC system, encoded by k141_128_32 or k141_153_12 or k141_153_13 or k141_81_108 or k141_81_109 or (k141_114_12 and k141_114_13 and k141_114_14 and k141_114_15). MetaNetX MNXR104849.
- ATP [cytosol] + H2O [cytosol] + L-Tryptophan [extracellular space] => ADP [cytosol] + H+ [cytosol] + Phosphate [cytosol] + L-Tryptophan [cytosol]. TRPabc, encoded by k141_128_32 or k141_153_12 or k141_153_13 or k141_81_108 or k141_81_109.
- ATP [cytosol] + H2O [cytosol] + L-Tyrosine [extracellular space] => ADP [cytosol] + H+ [cytosol] + Phosphate [cytosol] + L-Tyrosine [cytosol]. TYRabc, encoded by k141_128_32 or k141_153_12 or k141_153_13 or k141_81_108 or k141_81_109.

Subsystem: ATP-driven transport